One subsystem of GCF_000154205.1_ASM15420v1_genomic (zimmmermann-kogadeeva-group/GEMsembler), a genome-scale metabolic model of an organism or community that the file does not name: 33 reactions and 1 gene.

1. Butanoate:CoA ligase (AMP-forming), EC 6.2.1.3
   ATP + CoA + Butyrate => H+ + AMP + PPi + Butyryl-CoA  (cytosol)
   Genes: NZ_DS362248.1_96047_94275

2. Palmitate:CoA ligase (AMP-forming), EC 6.2.1.3
   ATP + CoA + Palmitate => H+ + AMP + PPi + Palmitoyl-CoA  (cytosol)
   Genes: NZ_DS362248.1_96047_94275

3. FACOAL140(ISO), EC 6.2.1.3
   ATP + CoA + fa1 => AMP + PPi + fa1coa  (cytosol)
   Genes: NZ_DS362248.1_96047_94275

4. FACOAL150(anteiso), EC 6.2.1.3
   ATP + CoA + fa4 => AMP + PPi + fa4coa  (cytosol)
   Genes: NZ_DS362248.1_96047_94275

5. FACOAL150(ISO), EC 6.2.1.3
   ATP + CoA + fa3 => AMP + PPi + fa3coa  (cytosol)
   Genes: NZ_DS362248.1_96047_94275

6. FACOAL160(ISO), EC 6.2.1.3
   ATP + CoA + fa6 => AMP + PPi + fa6coa  (cytosol)
   Genes: NZ_DS362248.1_96047_94275

7. FACOAL170(anteiso), EC 6.2.1.3
   ATP + CoA + fa12 => AMP + PPi + fa12coa  (cytosol)
   Genes: NZ_DS362248.1_96047_94275

8. FACOAL170(ISO), EC 6.2.1.3
   ATP + CoA + fa11 => AMP + PPi + fa11coa  (cytosol)
   Genes: NZ_DS362248.1_96047_94275

9. acyl-coenzyme A ligase, EC 6.2.1.3
   ATP + CoA + Myristic acid => H+ + AMP + PPi + Myristoyl-CoA  (cytosol)
   Genes: NZ_DS362248.1_96047_94275

10. fatty-acid-CoA ligase (decanoate transport via vectoral Co-A coupling), EC 6.2.1.3
   ATP [cytosol] + CoA [cytosol] + H+ [extracellular space] + Decanoate [extracellular space] => 2 H+ [cytosol] + AMP [cytosol] + PPi [cytosol] + Decanoyl-CoA [cytosol]
   Genes: NZ_DS362248.1_96047_94275

11. fatty-acid-CoA ligase (dodecanoate transport via vectoral Co-A coupling), EC 6.2.1.3
   ATP [cytosol] + CoA [cytosol] + H+ [extracellular space] + ddca [extracellular space] => 2 H+ [cytosol] + AMP [cytosol] + PPi [cytosol] + Lauroyl-CoA [cytosol]
   Genes: NZ_DS362248.1_96047_94275

12. fatty-acid-CoA ligase (tetradecanoate transport via vectoral Co-A coupling), EC 6.2.1.3
   ATP [cytosol] + CoA [cytosol] + H+ [extracellular space] + Myristic acid [extracellular space] => 2 H+ [cytosol] + AMP [cytosol] + PPi [cytosol] + Myristoyl-CoA [cytosol]
   Genes: NZ_DS362248.1_96047_94275

13. fatty-acid-CoA ligase (tetradecenoate transport via vectoral Co-A coupling), EC 6.2.1.3
   ATP [cytosol] + CoA [cytosol] + H+ [extracellular space] + tetradecenoate [extracellular space] => H+ [cytosol] + AMP [cytosol] + PPi [cytosol] + Tetradecenoyl-CoA [cytosol]
   Genes: NZ_DS362248.1_96047_94275

14. fatty-acid-CoA ligase (hexadecanoate transport via vectoral Co-A coupling), EC 6.2.1.3
   ATP [cytosol] + CoA [cytosol] + H+ [extracellular space] + Palmitate [extracellular space] => 2 H+ [cytosol] + AMP [cytosol] + PPi [cytosol] + Palmitoyl-CoA [cytosol]
   Genes: NZ_DS362248.1_96047_94275

15. fatty-acid-CoA ligase (hexadecenoate transport via vectoral Co-A coupling), EC 6.2.1.3
   ATP [cytosol] + CoA [cytosol] + H+ [extracellular space] + hexadecenoate [extracellular space] => H+ [cytosol] + AMP [cytosol] + PPi [cytosol] + Hexadecenoyl-CoA [cytosol]
   Genes: NZ_DS362248.1_96047_94275

16. fatty-acid-CoA ligase (octadecanoate transport via vectoral Co-A coupling), EC 6.2.1.3
   ATP [cytosol] + CoA [cytosol] + H+ [extracellular space] + ocdca [extracellular space] => 2 H+ [cytosol] + AMP [cytosol] + PPi [cytosol] + strcoa [cytosol]
   Genes: NZ_DS362248.1_96047_94275

17. fatty-acid-CoA ligase (octadecenoate transport via vectoral Co-A coupling), EC 6.2.1.3
   ATP [cytosol] + CoA [cytosol] + H+ [extracellular space] + octadecenoate [extracellular space] => H+ [cytosol] + AMP [cytosol] + PPi [cytosol] + Octadecenoyl-CoA [cytosol]
   Genes: NZ_DS362248.1_96047_94275

18. fatty-acid-CoA ligase (hexanoate transport via vectoral Co-A coupling), EC 6.2.1.3
   ATP [cytosol] + CoA [cytosol] + H+ [extracellular space] + Hexanoate [extracellular space] => 2 H+ [cytosol] + AMP [cytosol] + PPi [cytosol] + Hexanoyl-CoA [cytosol]
   Genes: NZ_DS362248.1_96047_94275

19. fatty-acid-CoA ligase (octanoate transport via vectoral Co-A coupling), EC 6.2.1.3
   ATP [cytosol] + CoA [cytosol] + H+ [extracellular space] + octanoate [extracellular space] => 2 H+ [cytosol] + AMP [cytosol] + PPi [cytosol] + Octanoyl-CoA [cytosol]
   Genes: NZ_DS362248.1_96047_94275

20. octanoyl-CoA ligase, EC 6.2.1.3
   ATP + CoA + octanoate => H+ + AMP + PPi + Octanoyl-CoA  (cytosol)
   Genes: NZ_DS362248.1_96047_94275

21. fatty-acid--CoA ligase (octadecynoate), EC 6.2.1.3
   ATP + CoA + octadecynoate => AMP + PPi + Octadecynoyl-CoA  (cytosol)
   Genes: NZ_DS362248.1_96047_94275

22. acyl-coenzyme A ligase, EC 6.2.1.3
   ATP + CoA + ocdca => H+ + AMP + PPi + strcoa  (cytosol)
   Genes: NZ_DS362248.1_96047_94275

23. acyl-coenzyme A ligase, EC 6.2.1.3
   ATP + CoA + ddca => H+ + AMP + PPi + Lauroyl-CoA  (cytosol)
   Genes: NZ_DS362248.1_96047_94275

24. fatty-acid--CoA ligase (decanoate), peroxisomal, EC 6.2.1.3
   ATP + CoA + Decanoate => H+ + AMP + PPi + Decanoyl-CoA  (cytosol)
   Genes: NZ_DS362248.1_96047_94275

25. fatty-acid--CoA ligase (Iso-C16:1), EC 6.2.1.3
   ATP + CoA + Fatty acid (Iso-C16:1) <=> H+ + AMP + PPi + Iso-C16:1 CoA  (cytosol)
   Genes: NZ_DS362248.1_96047_94275

26. fatty-acid--CoA ligase (anteiso-C17:1), EC 6.2.1.3
   ATP + CoA + Fatty acid (Anteiso-C17:1) <=> H+ + AMP + PPi + Anteiso-C17:1 CoA  (cytosol)
   Genes: NZ_DS362248.1_96047_94275

27. fatty-acid--CoA ligase (Iso-C17:1), EC 6.2.1.3
   ATP + CoA + Fatty acid (Iso-C17:1) <=> H+ + AMP + PPi + Iso-C17:1 CoA  (cytosol)
   Genes: NZ_DS362248.1_96047_94275

28. fatty-acid--CoA ligase (Iso-C14:0), EC 6.2.1.3
   ATP + CoA + fa1 => AMP + PPi + Iso-C14:0 CoA  (cytosol)
   Genes: NZ_DS362248.1_96047_94275

29. fatty-acid--CoA ligase (anteiso-C15:0), EC 6.2.1.3
   ATP + CoA + fa4 => AMP + PPi + Anteiso-C15:0 CoA  (cytosol)
   Genes: NZ_DS362248.1_96047_94275

30. fatty-acid--CoA ligase (Iso-C15:0), EC 6.2.1.3
   ATP + CoA + fa3 => AMP + PPi + Iso-C15:0 CoA  (cytosol)
   Genes: NZ_DS362248.1_96047_94275

31. fatty-acid--CoA ligase (Iso-C16:0), EC 6.2.1.3
   ATP + CoA + fa6 => AMP + PPi + Iso-C16:0 CoA  (cytosol)
   Genes: NZ_DS362248.1_96047_94275

32. fatty-acid--CoA ligase (Iso-C17:0), EC 6.2.1.3
   ATP + CoA + fa11 => AMP + PPi + Iso-C17:0 CoA  (cytosol)
   Genes: NZ_DS362248.1_96047_94275

33. acyl coa transferase (c18:1(c9)), EC 6.2.1.3
   ATP + CoA + Oleate => H+ + AMP + PPi + cis-octadec-9-enoyl-coa  (cytosol)
   Genes: NZ_DS362248.1_96047_94275

Subsystem: octane oxidation